One subsystem of filtered-Reactions.tbl (DriesClose/Validation-PaRMMoSaHN), a genome-scale metabolic model of an organism or community that the file does not name: 33 reactions and 18 genes.

reaction | equation | compartment | EC | gene rule | PMID
ATP phosphohydrolase (protein-secreting) | H2O + ATP -> Phosphate + H+ + ADP | cytosol | 7.1.2.2, 3.6.3.14 | (BCPNCO_14665 and BCPNCO_14675) or BCPNCO_03545 or BCPNCO_08085 or BCPNCO_08355 or BCPNCO_08820 or BCPNCO_11130 or BCPNCO_11895 or BCPNCO_12245 or BCPNCO_14115 or BCPNCO_14120 or BCPNCO_16770 or BCPNCO_17450 or BCPNCO_19485 | -
ATP:2'-deoxy-5-hydroxymethylcytidine-5'-diphosphate phosphotransferase | ATP + 2'-Deoxy-5-hydroxymethylcytidine-5'-diphosphate <-> ADP + 2'-Deoxy-5-hydroxymethylcytidine-5'-triphosphate | cytosol | 2.7.4.6 | BCPNCO_15880 | -
ATP:UDP phosphotransferase | ATP + UDP <-> ADP + UTP | cytosol | 2.7.4.6 | BCPNCO_15880 | -
UTP phosphohydrolase | H2O + UTP -> Phosphate + H+ + UDP | cytosol | 3.6.1.15 | - | -
ATP:GDP phosphotransferase | ATP + GDP <-> ADP + GTP | cytosol | 2.7.4.6 | BCPNCO_15880 | -
GTP phosphohydrolase (vesicle-releasing) | H2O + GTP -> Phosphate + H+ + GDP | cytosol | 3.6.1.15 | - | -
Thiamin diphosphate phosphohydrolase | H2O + TPP -> Phosphate + 2 H+ + Thiamine phosphate | cytosol | 3.6.1.15 | - | -
5,10-Methylenetetrahydrofolate:dUMP C-methyltransferase | 5-10-Methylenetetrahydrofolate + dUMP -> Dihydrofolate + dTMP | cytosol | 2.1.1.45 | BCPNCO_15345 | -
TMDSf | 5-10-Methylenetetrahydrofolate + dUMP + FMNH2 <-> H+ + FMN + Tetrahydrofolate + dTMP | cytosol | 2.1.1.45 | BCPNCO_15345 | -
nucleoside-triphosphatase (XTP) | H2O + XTP -> Phosphate + H+ + XDP | cytosol | 3.6.1.15 | - | -
ATP:nucleoside-diphosphate phosphotransferase | ATP + NDP <-> ADP + NTP | cytosol | 2.7.4.6 | BCPNCO_15880 | -
NTP phosphohydrolase | H2O + NTP -> Phosphate + H+ + NDP | cytosol | 3.6.1.15 | - | -
CTP phosphohydrolase | H2O + CTP -> Phosphate + H+ + CDP | cytosol | 3.6.1.15 | - | -
ATP:CDP phosphotransferase | ATP + CDP <-> ADP + CTP | cytosol | 2.7.4.6 | BCPNCO_15880 | -
2'-Deoxycytidine diphosphate:oxidized-thioredoxin 2'-oxidoreductase | CDP + trdrd -> H2O + dCDP + trdox | cytosol | 1.17.4.1 | BCPNCO_16745 and BCPNCO_16750 | -
ATP:dCDP phosphotransferase | ATP + dCDP <-> ADP + dCTP | cytosol | 2.7.4.6 | BCPNCO_15880 | -
nucleoside triphosphate phosphohydrolase | H2O + dCTP -> Phosphate + H+ + dCDP | cytosol | 3.6.1.15 | - | -
2'-Deoxyribonucleoside diphosphate:oxidized-thioredoxin 2'-oxidoreductase | H2O + trdox + 2'-Deoxyribonucleoside diphosphate <-> trdrd + Ribonucleoside diphosphate | cytosol | 1.17.4.1 | BCPNCO_16745 and BCPNCO_16750 | -
2'-Deoxyadenosine 5'-diphosphate:oxidized-thioredoxin 2'-oxidoreductase | ADP + trdrd -> H2O + dADP + trdox | cytosol | 1.17.4.1 | BCPNCO_16745 and BCPNCO_16750 | -
ATP:dADP phosphotransferase | ATP + dADP <-> ADP + dATP | cytosol | 2.7.4.6 | BCPNCO_15880 | -
nucleoside triphosphate phosphohydrolase | H2O + dATP -> Phosphate + H+ + dADP | cytosol | 3.6.1.15 | - | -
2'-Deoxyguanosine 5'-diphosphate:oxidized-thioredoxin 2'-oxidoreductase | GDP + trdrd -> H2O + dGDP + trdox | cytosol | 1.17.4.1 | BCPNCO_16745 and BCPNCO_16750 | -
ATP:dGDP phosphotransferase | ATP + dGDP <-> ADP + dGTP | cytosol | 2.7.4.6 | BCPNCO_15880 | -
nucleoside triphosphate phosphohydrolase | H2O + dGTP -> Phosphate + H+ + dGDP | cytosol | 3.6.1.15 | - | -
2'-Deoxyuridine 5'-diphosphate:oxidized-thioredoxin 2'-oxidoreductase | UDP + trdrd -> H2O + dUDP + trdox | cytosol | 1.17.4.1 | BCPNCO_16745 and BCPNCO_16750 | -
ATP:dUDP phosphotransferase | ATP + dUDP <-> ADP + dUTP | cytosol | 2.7.4.6 | BCPNCO_15880 | -
dUTP nucleotidohydrolase | H2O + dUTP -> Phosphate + H+ + dUDP | cytosol | 3.6.1.15 | - | -
ITP phosphohydrolase | H2O + ITP -> Phosphate + H+ + IDP | cytosol | 3.6.1.15 | - | -
ATP:IDP phosphotransferase | ATP + IDP <-> ADP + ITP | cytosol | 2.7.4.6 | BCPNCO_15880 | -
ATP:dTDP phosphotransferase | ATP + dTDP <-> ADP + TTP | cytosol | 2.7.4.6 | BCPNCO_15880 | -
NUCLEOSIDE-TRIPHOSPHATASE-RXN | H2O + TTP -> Phosphate + H+ + dTDP | cytosol | 3.6.1.15 | - | -
ATP:dIDP phosphotransferase | ATP + dIDP <-> ADP + dITP | cytosol | 2.7.4.6 | BCPNCO_15880 | -
nucleoside-triphosphatase (dITP) | H2O + dITP -> Phosphate + H+ + dIDP | cytosol | 3.6.1.15 | - | -

Subsystem: pyrimidine deoxyribonucleotides de novo biosynthesis I